One subsystem of iAalg (maureencarey/paradigm), a genome-scale metabolic model of an organism or community that the file does not name: 12 reactions.
The model file names no subsystems; reactions are grouped by the subsystem or pathway that their identifiers have in BiGG, VMH, KEGG or MetaCyc, so a group may be only a fragment of its pathway.

1. Fatty acid  CoA ligase  Iso C140
   ATP + CoA + Fatty acid (Iso-C14:0) -> AMP + Iso C140 CoA + Diphosphate  (cytoplasm)
   MetaNetX MNXR99146

2. Fatty acid  CoA ligase  anteiso C150
   ATP + CoA + Fatty acid (Anteiso-C15:0) -> AMP + Anteiso C150 CoA + Diphosphate  (cytoplasm)
   MetaNetX MNXR99152

3. Fatty acid  CoA ligase  Iso C160
   ATP + CoA + Fatty acid (iso-C16:0) -> AMP + Iso C160 CoA + Diphosphate  (cytoplasm)
   MetaNetX MNXR99154

4. Fatty acid  CoA ligase  Iso C170
   ATP + CoA + Fatty acid (Iso-C17:0) -> AMP + Iso C170 CoA + Diphosphate  (cytoplasm)
   MetaNetX MNXR99160

5. Fatty acid  CoA ligase  anteiso C170
   ATP + CoA + Fatty acid (Anteiso-C17:0) -> AMP + Anteiso C170 CoA + Diphosphate  (cytoplasm)
   MetaNetX MNXR99161

6. Phosphatidate cytidylyltransferase
   0.01 1 2 diacyl sn glycerol 3 phosphate + CTP + H+ -> 0.01 CDPdiacylglycerol B subtilis + Diphosphate  (cytoplasm)
   MetaNetX MNXR143280

7. Acetyl CoA C acyltransferase  decanoyl CoA, EC 2.3.1.16
   Acetyl-CoA + Decanoyl CoA -> 3-Oxododecanoyl-CoA + CoA  (cytoplasm)
   Rhea 31185, 31184; KEGG R04742; MetaNetX MNXR95200

8. Fatty acid  CoA ligase  anteiso C171
   ATP + CoA + Fatty acid (Anteiso-C17:1) -> AMP + Anteiso C171 CoA + Diphosphate  (cytoplasm)
   MetaNetX MNXR99163

9. Acetyl CoA C acyltransferase  dodecanoyl CoA
   Acetyl-CoA + Dodecanoyl CoA n C120CoA -> 3-Oxotetradecanoyl-CoA + CoA  (cytoplasm)
   MetaNetX MNXR95202

10. Fatty acid  CoA ligase  Iso C161
   ATP + CoA + Fatty acid (Iso-C16:1) -> AMP + Iso C161 CoA + Diphosphate  (cytoplasm)
   MetaNetX MNXR99157

11. Fatty acid  CoA ligase  Iso C150
   ATP + CoA + Fatty acid (Iso-C15:0) -> AMP + Iso C150 CoA + Diphosphate  (cytoplasm)
   MetaNetX MNXR99151

12. Fatty acid  CoA ligase  Iso C171
   ATP + CoA + Fatty acid (Iso-C17:1) -> AMP + Iso C171 CoA + Diphosphate  (cytoplasm)
   MetaNetX MNXR99162

Subsystem: Lipids